One subsystem of Generated by homology with MetaCyc database (JunGeng/Microbiota-D3), a genome-scale metabolic model of Limosilactobacillus fermentum IFO 3956: 3 reactions and 6 genes.

1. glucokinase;alpha-D-glucopyranose 6-kinase;ATP:D-glucose 6-phosphotransferase;hexokinase, EC 2.7.1.1, 2.7.1.2
   ATP + D-Glucose → ADP + D-glucose-6-phosphate + H+  (system)
   Genes: WP_012391308.1 or WP_012391464.1

2. phosphohexose isomerase;phosphoglucose isomerase;glucose-6-phosphate isomerase;Glucose-6-phosphate isomerase;glucose 6-phosphate isomerase, EC 5.3.1.9
   D-glucose-6-phosphate ⇌ beta-D-fructofuranose 6-phosphate  (system)
   Genes: WP_012391714.1 or WP_041807694.1

3. transport of D-glucose
   →
   Genes: WP_003685803.1 or WP_012391620.1

Genes: WP_012391308.1, WP_012391464.1, WP_003685803.1, WP_012391620.1, WP_012391714.1, WP_041807694.1

Subsystem: 1,3-propanediol biosynthesis (engineered)